AGORA2 Clostridium symbiosum WAL 14673: Biotin metabolism
Organism: Clostridium symbiosum WAL 14673
6 reactions and 6 genes.

- L-alanine + H+ + Pimeloyl-CoA <-> 8-Amino-7-oxononanoate + CO2 + CoA in the cytosol. 8-amino-7-oxononanoate synthase (EC 2.3.1.47), no gene assigned.
- 8-Amino-7-oxononanoate + S-Adenosyl-L-methionine <-> S-Adenosyl-4-methylthio-2-oxobutanoate + 7,8-Diaminononanoate in the cytosol. adenosylmethionine-8-amino-7-oxononanoate transaminase (EC 2.6.1.62), encoded by 742741.3.3407.peg.
- ATP + CO2 + 7,8-Diaminononanoate -> ADP + Dethiobiotin + 3 H+ + phosphate in the cytosol. dethiobiotin synthase (EC 6.3.3.3), encoded by 742741.3.3408.peg.
- S-Adenosyl-L-methionine + Dethiobiotin + Sulfur -> Biotin + 5-Deoxyadenosine + H+ + L-methionine in the cytosol. Biotin synthase (EC 2.8.1.6), encoded by 742741.3.4562.peg.
- Biotinyl-5-AMP + Diphosphate -> ATP + Biotin + H+ in the cytosol. biotin-[acetyl-CoA-carboxylase] ligase, irreversible (EC 6.2.1.11, 6.3.4.9, 6.3.4.10, 6.3.4.11, 6.3.4.15), encoded by 742741.3.peg.2905.
- Holocarboxylase (biotin covalent bound to Lys residue of apoC) + ATP + Bicarbonate -> ADP + Carboxybiotin-carboxyl-carrier protein + H+ + phosphate in the cytosol. biotin-carboxyl-carrier-protein:carbon-dioxide ligase (ADP-forming), encoded by 742741.3.peg.2905 and 742741.3.peg.642 and 742741.3.peg.644.